Pyruvate metabolism in Gardnerella vaginalis
Subsystem of 2702.423 (emmamglass/bacterialvaginosis_interactions), a genome-scale metabolic model of Gardnerella vaginalis. It holds 4 reactions and 4 genes.
The model file names no subsystems; reactions are grouped by the subsystem or pathway that their identifiers have in BiGG, VMH, KEGG or MetaCyc, so a group may be only a fragment of its pathway.
Gene identifiers with a prefix, such as gvg:HMPREF0421_20633, appear to be sequence matches in KEGG and can belong to other species.

- CoA + Pyruvate ⇌ Formate + Acetyl-CoA in the cytosol. Pyruvate Formate Lyase (EC 2.3.1.54), encoded by gvg:HMPREF0421_20633.
- NTP + Pyruvate ⇌ NDP + Phosphoenolpyruvate + H+ in the cytosol. NTP:pyruvate O2-phosphotransferase (EC 2.7.1.40), encoded by gvg:HMPREF0421_20976.
- Phosphoenolpyruvate + H2O + CO2 ⇌ Phosphate + Oxaloacetate + H+ in the cytosol. Phosphoenolpyruvate Carboxylase (EC 4.1.1.31), encoded by gvg:HMPREF0421_20155.
- (R)-S-Lactoylglutathione + H2O ⇌ D-Lactate + GSH + H+ in the cytosol. Glyoxalase Ii (EC 3.1.2.6), encoded by hde:HDEF_2129.

Genes: gvg:HMPREF0421_20633, gvg:HMPREF0421_20155, gvg:HMPREF0421_20976, hde:HDEF_2129